One subsystem of 2775506928_genes (wtscott31/megasphaera-mjr8396c-gem), a genome-scale metabolic model of Megasphaera sp. MJR8396C: 5 reactions and 2 genes.

1. ATP:nicotinamide-nucleotide adenylyltransferase, EC 2.7.7.18
   ATP + Nicotinamide ribonucleotide ⇌ PPi + NAD  (cytosol)

2. Nicotinate-nucleotide:pyrophosphate phosphoribosyltransferase (carboxylating), EC 2.4.2.19
   H+ + PRPP + Quinolinate → PPi + CO2 + Nicotinate ribonucleotide  (cytosol)
   Genes: 2776381625

3. ATP:nicotinamide-nucleotide adenylyltransferase, EC 2.7.7.18
   ATP + Nicotinate ribonucleotide ⇌ PPi + Deamido-NAD  (cytosol)

4. deamido-NAD+:ammonia ligase (AMP-forming), EC 6.3.5.1
   NH3 + ATP + Deamido-NAD → PPi + 2 H+ + NAD + AMP  (cytosol)
   Genes: 2776381663

5. Deamido-NAD+:L-glutamine amido-ligase (AMP-forming), EC 6.3.5.1
   H2O + ATP + L-Glutamine + Deamido-NAD → PPi + 2 H+ + NAD + AMP + L-Glutamate  (cytosol)
   Genes: 2776381663

Subsystem: NAD biosynthesis from 2-amino-3-carboxymuconate semialdehyde